AGORA2 Escherichia coli NCCP15647: NAD metabolism
Organism: Escherichia coli NCCP15647
20 reactions and 26 genes.

1. L-aspartate oxidase (ASPO1), EC 1.4.3.16
   L-aspartate + H2O + O2 => Hydrogen peroxide + Ammonium + Oxaloacetate  (cytosol)
   Genes: WA3_RS0101365 or WP_001094499.1

2. L-aspartate oxidase (ASPO5), EC 1.4.3.16
   L-aspartate + Fumarate => H+ + Iminoaspartate + Succinate  (cytosol)

3. quinolinate synthase (QULNS), EC 4.1.99.-
   Dihydroxyacetone phosphate + Iminoaspartate => 2 H2O + phosphate + quinolinate(2-)  (cytosol)
   Genes: 1169663.3.2441.peg

4. Nicotinate-Nucleotide Diphosphorylase (Carboxylating) (NNDPR), EC 2.4.2.19
   2 H+ + 5-Phospho-alpha-D-ribose 1-diphosphate + quinolinate(2-) => CO2 + Nicotinate D-ribonucleotide + Diphosphate  (cytosol)
   Genes: 1169663.3.453.peg

5. Nicotinate-Nucleotide Adenylyltransferase (NNATr), EC 2.7.7.1, 2.7.7.18
   ATP + H+ + Nicotinate D-ribonucleotide => Deamino-NAD+ + Diphosphate  (cytosol)
   Genes: 1169663.3.3962.peg

6. NAD synthase (nh3) (NADS1), EC 6.3.1.5, 6.3.5.1
   ATP + Deamino-NAD+ + Ammonium => AMP + H+ + NAD+ + Diphosphate  (cytosol)
   Genes: 1169663.3.3822.peg

7. NAD Synthase (Glutamine-Hydrolysing) (NADS2), EC 6.3.5.1
   ATP + Deamino-NAD+ + L-glutamine + H2O => AMP + L-glutamate + H+ + NAD+ + Diphosphate  (cytosol)
   Genes: WP_000970118.1

8. Nicotinate-nucleotide dimethylbenzimidazole phosphoribosyltransferase (NNDMBRT), EC 2.4.2.21
   5,6-Dimethylbenzimidazole + Nicotinate D-ribonucleotide => N1-(5-Phospho-alpha-D-ribosyl)-5,6-dimethylbenzimidazole + H+ + Nicotinate  (cytosol)
   Genes: WA3_RS0117930 or WP_001193809.1

9. NAPRTase (NAPRT), EC 2.4.2.11
   H+ + Nicotinate + 5-Phospho-alpha-D-ribose 1-diphosphate => Nicotinate D-ribonucleotide + Diphosphate  (cytosol)
   Genes: WP_001297200.1 or WA3_RS0109270

10. Nicotinate D-Ribonucleotide Phosphohydrolase (NT5C), EC 3.1.3.-, 3.1.3.5
   H2O + Nicotinate D-ribonucleotide => Nicotinate D-ribonucleoside + phosphate  (cytosol)
   Genes: WA3_RS0124060

11. nucleotide phosphatase (NP1_r), EC 2.4.2.1
   H+ + Nicotinate + alpha-D-Ribose 1-phosphate <=> Nicotinate D-ribonucleoside + phosphate  (cytosol)
   Genes: WA3_RS0115035 or WP_000224877.1

12. L-aspartate oxidase (ASPO6), EC 1.4.3.16
   L-aspartate + O2 => Hydrogen peroxide + H+ + Iminoaspartate  (cytosol)
   Genes: 1169663.3.265.peg

13. NAD Kinase (NADK), EC 2.7.1.23
   ATP + NAD+ => ADP + H+ + NADP+  (cytosol)
   Genes: WA3_RS0120785

14. NAD kinase (dTTP) (NADK2), EC 2.7.1.23
   dTTP + NAD+ => dTDP + H+ + NADP+  (cytosol)
   Genes: WA3_RS0120785

15. NADP phosphatase (NADPPPS), EC 3.1.3.-, 3.1.3.1, 3.1.3.2
   H2O + NADP+ => NAD+ + phosphate  (cytosol)
   Genes: WP_001307855.1

16. nicotinamide-nucleotide adenylyltransferase (NMNAT), EC 2.7.7.1, 2.7.7.18
   ATP + H+ + NMN => NAD+ + Diphosphate  (cytosol)
   Genes: WA3_RS0115005 or WA3_RS0120180

17. NMN phosphatase (NMNPH), EC 3.1.3.2
   ADP + H+ + NMN => ATP + N-Ribosylnicotinamide  (cytosol)
   Genes: WA3_RS0115005 or WA3_RS0114830

18. Purine-Nucleoside Phosphorylase (PNP), EC 2.4.2.-, 2.4.2.1
   phosphate + N-Ribosylnicotinamide <=> H+ + Nicotinamide + alpha-D-Ribose 1-phosphate  (cytosol)
   Genes: WA3_RS0115035 or WP_000224877.1

19. nicotinamidase (NNAM), EC 3.5.1.19
   H2O + Nicotinamide => Nicotinate + Ammonium  (cytosol)
   Genes: WA3_RS0119335

20. NAD(P) transhydrogenase (B-specific) (THD1), EC 1.6.1.1
   NAD+ + NADPH <=> NADH + NADP+  (cytosol)
   Genes: (WA3_RS0110310 or WP_001120810.1) or WA3_RS0105210 or (WA3_RS0105215 or WP_000014036.1)